One subsystem of MegaModel for ASV00007 from 2 GCFs (ModelSEED/ProjectNotebooks), a genome-scale metabolic model of an organism or community that the file does not name: 16 reactions and 20 genes.
The model file names no subsystems; reactions are grouped by the subsystem or pathway that their identifiers have in BiGG, VMH, KEGG or MetaCyc, so a group may be only a fragment of its pathway.

reaction | equation | compartment | EC | gene rule | PMID
Enolase | D-Glycerate 2-phosphate <-> H2O + Phosphoenolpyruvate | cytosol | 4.2.1.11 | Akkermansia_muciniphila_YL44__.RAST.CDS.2643 or Akkermansia_muciniphila_YL44__.RAST.CDS.367 | -
Pyruvate Kinase | ADP + H+ + Phosphoenolpyruvate -> ATP + Pyruvate | cytosol | 2.7.1.40 | Akkermansia_muciniphila_YL44__.RAST.CDS.2089 | -
aldose 1-epimerase (glucose), reversible | beta D-glucose <-> D-glucose | cytosol | 5.1.3.3 | Akkermansia_muciniphila_YL44__.RAST.CDS.511 or Akkermansia_muciniphila_YL44__.RAST.CDS.466 | -
Hexokinase (D-Glucose:ATP) | ATP + D-glucose -> ADP + D-Glucose 6-phosphate + H+ | cytosol | 2.7.1.1, 2.7.1.2 | Akkermansia_muciniphila_YL44__.RAST.CDS.1712 or Akkermansia_muciniphila_YL44__.RAST.CDS.238 | -
Glucose-6-Phosphate Isomerase | D-Glucose 6-phosphate <-> D-Fructose 6-phosphate | cytosol | 5.3.1.9 | Akkermansia_muciniphila_YL44__.RAST.CDS.1293 | -
beta-D-Glucose 6-phosphate ketol-isomerase | beta-D-glucose 6-phosphate <-> D-Fructose 6-phosphate | cytosol | 5.3.1.9 | Akkermansia_muciniphila_YL44__.RAST.CDS.1293 | -
Phosphofructokinase | ATP + D-Fructose 6-phosphate -> ADP + D-Fructose 1,6-bisphosphate + H+ | cytosol | 2.7.1.11 | Akkermansia_muciniphila_YL44__.RAST.CDS.673 or Akkermansia_muciniphila_YL44__.RAST.CDS.1836 | -
Fructose-Bisphosphate Aldolase | D-Fructose 1,6-bisphosphate <-> Dihydroxyacetone phosphate + Glyceraldehyde 3-phosphate | cytosol | 4.1.2.13 | Akkermansia_muciniphila_YL44__.RAST.CDS.2435 | -
Triose-Phosphate Isomerase | Dihydroxyacetone phosphate <-> Glyceraldehyde 3-phosphate | cytosol | 5.3.1.1 | Akkermansia_muciniphila_YL44__.RAST.CDS.2244 | -
Glyceraldehyde-3-Phosphate Dehydrogenase | Glyceraldehyde 3-phosphate + NAD+ + phosphate <-> 3-Phospho-D-glyceroyl phosphate + H+ + NADH | cytosol | 1.2.1.12, 1.2.1.59 | Akkermansia_muciniphila_YL44__.RAST.CDS.599 | -
Phosphoglycerate Kinase | 3-Phospho-D-glycerate + ATP <-> 3-Phospho-D-glyceroyl phosphate + ADP | cytosol | 2.7.2.3 | Akkermansia_muciniphila_YL44__.RAST.CDS.600 | -
glycine-cleavage complex | Dihydrolipolprotein + NAD+ -> H+ + Lipoylprotein + NADH | cytosol | 1.8.1.4 | Akkermansia_muciniphila_YL44__.RAST.CDS.906 or (Akkermansia_muciniphila_YL44__.RAST.CDS.2107 and Akkermansia_muciniphila_YL44__.RAST.CDS.2108) or (unknown gene and Akkermansia_muciniphila_YL44__.RAST.CDS.2107 and unknown gene) | -
ATPD-glucose 6-phosphotransferase | ATP + beta D-glucose -> ADP + beta-D-glucose 6-phosphate + H+ | cytosol | 2.7.1.1 | Akkermansia_muciniphila_YL44__.RAST.CDS.1712 or Akkermansia_muciniphila_YL44__.RAST.CDS.238 | -
pyruvate dehydrogenase (dihydrolipoamide dehydrogenase) | dihydrolipoamide + NAD+ -> H+ + lipoamide + NADH | cytosol | 1.8.1.4 | Akkermansia_muciniphila_YL44__.RAST.CDS.906 or Akkermansia_muciniphila_YL44__.RAST.CDS.906 | -
Phosphoenolpyruvate Carboxykinase (GTP) | GTP + Oxaloacetate -> CO2 + GDP + Phosphoenolpyruvate | cytosol | 4.1.1.32 | Akkermansia_muciniphila_YL44__.RAST.CDS.401 | -
Phosphoglycerate Mutase | D-Glycerate 2-phosphate <-> 3-Phospho-D-glycerate | cytosol | 5.4.2.1, 5.4.2.11, 5.4.2.12 | Akkermansia_muciniphila_YL44__.RAST.CDS.2504 or Akkermansia_muciniphila_YL44__.RAST.CDS.1960 | -

Subsystem: Glycolysis / Gluconeogenesis